Saccharomyces cerevisiae-O-971.673428820528 (SandraCastilloPriego/CarveFungi): Tryptophan metabolism
Organism: Saccharomyces cerevisiae
14 reactions and 14 genes.
The model file names no subsystems; reactions are grouped by the subsystem or pathway that their identifiers have in BiGG, VMH, KEGG or MetaCyc, so a group may be only a fragment of its pathway.

- dioxygen + L-tryptophan zwitterion -> N-formyl-L-kynurenine zwitterion in the cytosol. L-tryptophan:oxygen 2.3-oxidoreductase (decyclizing) (1.13.11.11|1.13.11.52), encoded by NP_012612.3. KEGG R00678.
- N-formyl-L-kynurenine zwitterion + H2O -> L-kynurenine + formate + H+ in the cytosol. N-Formyl-L-kynurenine amidohydrolase (3.5.1.9), encoded by NP_010716.3. KEGG R01959.
- L-kynurenine + 2-oxoglutarate -> 4-(2-aminophenyl)-2,4-dioxobutanoate + L-glutamate in the cytosol. L-Kynurenine:2-oxoglutarate aminotransferase (2.6.1.7), no gene assigned. KEGG R01956.
- L-kynurenine + H2O -> L-alanine zwitterion + anthranilate + H+ in the cytosol. L-Kynurenine hydrolase (3.7.1.3), encoded by NP_013332.1. KEGG R00987.
- L-kynurenine + H+ + NADPH(4-) + dioxygen -> H2O + 3-hydroxy-L-kynurenine + NADP(3-) in the mitochondrion. L-Kynurenine.NADPH:oxygen oxidoreductase (3-hydroxylating) (1.14.13.9), encoded by NP_009454.1. KEGG R01960.
- H2O + indol-3-ylacetaldehyde + NAD(1-) -> 2 H+ + indole-3-acetate + NADH(2-) in the cytosol. Indole-3-acetaldehyde:NAD+ oxidoreductase (1.2.1.3), encoded by NP_013892.1 or NP_015264.1 or NP_013893.1. KEGG R02678.
- H2O + indol-3-ylacetaldehyde + NAD(1-) -> 2 H+ + indole-3-acetate + NADH(2-) in the mitochondrion. Indole-3-acetaldehyde:NAD+ oxidoreductase (1.2.1.3), encoded by NP_015019.1 or NP_010996.2. KEGG R02678.
- 2-oxoglutarate + L-tryptophan zwitterion -> L-glutamate + 3-(indol-3-yl)pyruvate in the cytosol. L-Tryptophan:2-oxoglutarate aminotransferase (2.6.1.27), encoded by NP_011313.1. KEGG R00684.
- 2-oxoglutarate + 3-hydroxy-L-kynurenine -> 4-(2-amino-3-hydroxyphenyl)-2,4-dioxobutanoate + L-glutamate in the cytosol. 3-Hydroxy-L-kynurenine:2-oxoglutarate aminotransferase (2.6.1.7), no gene assigned. KEGG R04171.
- H2O + Indole-3-acetamide -> indole-3-acetate + ammonium in the cytosol. Indole-3-acetamide amidohydrolase (3.5.1.4), encoded by NP_013521.3 or NP_010528.3. KEGG R03096.
- 2 H2O + indole-3-acetonitrile -> indole-3-acetate + ammonium in the cytosol. 3-Indoleacetonitrile aminohydrolase (3.5.5.1), encoded by NP_012102.1. KEGG R03093.
- H2O + 3-hydroxy-L-kynurenine -> 3-hydroxyanthranilate + L-alanine zwitterion + H+ in the cytosol. 3-Hydroxy-L-kynurenine hydrolase (3.7.1.3), encoded by NP_013332.1. KEGG R02668.
- 3-hydroxyanthranilate + dioxygen -> aminocarboxymuconate semialdehyde + H+ in the cytosol. 3-Hydroxyanthranilate:oxygen 3.4-oxidoreductase (decyclizing) (1.13.11.6), encoded by NP_012559.1. KEGG R02665.
- aminocarboxymuconate semialdehyde -> H2O + quinolinate(2-) in the cytosol. aminocarboxymuconate semialdehyde conversion, no gene assigned. KEGG R04293.